645463.57 (emmamglass/PATHGENN): Glycolysis / Gluconeogenesis
Organism: Clostridioides difficile R20291
33 reactions and 71 genes.
The model file names no subsystems; reactions are grouped by the subsystem or pathway that their identifiers have in BiGG, VMH, KEGG or MetaCyc, so a group may be only a fragment of its pathway.
The model names genes by KEGG entries, such as bce:BC0441. These are probably homologs, not this organism's own genes.

1. ATP:alpha-D-glucose 6-phosphotransferase (rxn38359_c), EC 2.7.1.1, 2.7.1.2
   ALPHA-D-GLUCOSE + ATP <=> 6-O-phosphonato-alpha-D-glucopyranose + ADP + H+  (cytosol)
   Genes: bce:BC0441 or masw:AM586_23275 or pnr:AT302_01195 or myl:C3E77_01360 or cdc:CD196_2305 or plw:D5F53_09795 or upv:EJN92_03410 or aqt:FN924_15425 or tki:TKV_c10940 or mfla:GO485_10425

2. Protein-N(pai)-phosphohistidine:sugar N(pai)-phosphotransferase (rxn15363_c), EC 2.7.1.69
   Protein N-pros-phosphohistidine + ALPHA-D-GLUCOSE <=> Protein histidine + 6-O-phosphonato-alpha-D-glucopyranose  (cytosol)
   Genes: cdc:CD196_2894 or cdc:CD196_2815 or cdc:CD196_1199 or cdf:CD630_26670 or cdf:CD630_30300 or cdc:CD196_2845 or cdf:CD630_25100 or cdc:CD196_2357 or vta:B1055

3. Protein-N(pai)-phosphohistidine:sugar N(pai)-phosphotransferase (rxn06678_c), EC 2.7.1.69
   Salicin + Protein N-pros-phosphohistidine <=> Salicin-6P + Protein histidine  (cytosol)
   Genes: cdc:CD196_2894 or cdc:CD196_2815 or sod:Sant_P0089 or cdc:CD196_2845 or cdc:CD196_2357

4. Salicin 6-phosphate glucohydrolase (rxn03482_c), EC 3.2.1.86
   Salicin-6P + H2O <=> Saligenin + beta-D-Glucose 6-phosphate  (cytosol)
   Genes: cdc:CD196_0374 or cdc:CD196_2871 or cdc:CD196_2921 or cdc:CD196_2887 or cdc:CD196_2907 or cdc:CD196_0767 or cdc:CD196_2731 or cdc:CD196_2927

5. Glucokinase (rxn33404_c), EC 2.7.1.1, 2.7.1.2
   beta-D-Glucose + ATP <=> beta-D-Glucose 6-phosphate + ADP + H+  (cytosol)
   Genes: bce:BC0441 or masw:AM586_23275 or pnr:AT302_01195 or myl:C3E77_01360 or cdc:CD196_2305 or plw:D5F53_09795 or upv:EJN92_03410 or aqt:FN924_15425 or tki:TKV_c10940 or mfla:GO485_10425

6. Arbutin 6-phosphate glucohydrolase (rxn03481_c), EC 3.2.1.86
   Arbutin-6P + H2O <=> Quinol + beta-D-Glucose 6-phosphate  (cytosol)
   Genes: cdc:CD196_0374 or cdc:CD196_2871 or cdc:CD196_2921 or cdc:CD196_2887 or cdc:CD196_2907 or cdc:CD196_0767 or cdc:CD196_2731 or cdc:CD196_2927

7. Glucose-6-Phosphate Isomerase (rxn34220_c), EC 5.1.3.15, 5.3.1.9
   D-glucose-6-phosphate <=> beta-D-Glucose 6-phosphate  (cytosol)
   Genes: cdf:CD630_32850

8. Glucose-6-Phosphate Isomerase (rxn33486_c), EC 5.3.1.9
   beta-D-Glucose 6-phosphate <=> D-fructose-6-phosphate  (cytosol)
   Genes: cdf:CD630_32850

9. Protein-N(pai)-phosphohistidine:sugar N(pai)-phosphotransferase (rxn06860_c), EC 2.7.1.69
   Ursin + Protein N-pros-phosphohistidine <=> Arbutin-6P + Protein histidine  (cytosol)
   Genes: cdc:CD196_2894 or cdc:CD196_2815 or sod:Sant_P0089 or cdc:CD196_2845 or cdc:CD196_2357

10. RXN-6182 (rxn38399_c), EC 5.3.1.9
   6-O-phosphonato-alpha-D-glucopyranose <=> 6-O-phosphonato-beta-D-fructofuranose  (cytosol)
   Genes: cdf:CD630_32850

11. 6-phosphofructokinase (rxn38004_c), EC 2.7.1.11
   ATP + 6-O-phosphonato-beta-D-fructofuranose <=> 1,6-di-O-phosphonato-beta-D-fructofuranose + ADP + H+  (cytosol)
   Genes: pdc:CDIF630_03359 or cdf:CD630_31100 or cdf:CD630_33950

12. 1,6-Diphosphofructose aldolase (rxn38097_c), EC 4.1.2.13
   1,6-di-O-phosphonato-beta-D-fructofuranose <=> Glycerone-phosphate + Glyceraldehyde3-phosphate  (cytosol)
   Genes: cdc:CD196_2932 or cdc:CD196_0388

13. Triosephosphate Isomerase (rxn33035_c), EC 5.3.1.1
   Glyceraldehyde3-phosphate <=> Glycerone-phosphate  (cytosol)
   Genes: cdc:CD196_2982

14. 3-phosphoglyceraldehyde dehydrogenase (rxn38113_c), EC 1.2.1.12, 1.2.1.59
   NAD + Phosphate + Glyceraldehyde3-phosphate <=> 1,3-Bisphospho-D-glycerate + NADH + H+  (cytosol)
   Genes: cdf:CD630_31740 or cdc:CD196_1687

15. 3-PGK (rxn38257_c), EC 2.7.2.3
   ATP + 3-Phosphoglycerate <=> ADP + 1,3-Bisphospho-D-glycerate  (cytosol)
   Genes: cdc:CD196_2983 or dsd:GD606_04755

16. D-glyceraldehyde 3-phosphate:NADP+ oxidoreductase (rxn00779_c), EC 1.2.1.9
   H2O + NADP + Glyceraldehyde3-phosphate <=> NADPH + 2 H+ + 3-Phosphoglycerate  (cytosol)
   Genes: cdc:CD196_0524

17. 2-Phospho-D-glycerate 2,3-phosphomutase (rxn35234_c), EC 5.4.2.1, 5.4.2.11, 5.4.2.12
   3-Phosphoglycerate <=> 2-Phospho-D-glycerate  (cytosol)
   Genes: cdc:CD196_2981

18. 14-3-2-protein (rxn37953_c), EC 4.2.1.11
   2-Phospho-D-glycerate <=> H2O + Phosphoenolpyruvate  (cytosol)
   Genes: cdc:CD196_2979

19. Gtp:Oxaloacetate Carboxy-Lyase (Adding Gtp;Phosphoenolpyruvate-Forming) (rxn00305_c), EC 4.1.1.32
   Oxaloacetate + GTP <=> CO2 + GDP + Phosphoenolpyruvate  (cytosol)
   Genes: tbm:BK010_04020

20. ATP:pyruvate 2-O-phosphotransferase (rxn35242_c), EC 2.7.1.40
   ADP + Phosphoenolpyruvate + H+ <=> ATP + Pyruvate  (cytosol)
   Genes: cdc:CD196_3170

21. pyruvate synthase (rxn35453_c), EC 1.2.7.-, 1.2.7.1
   2 Oxidizedferredoxin + CoA + Pyruvate <=> 2 Reducedferredoxin + CO2 + Acetyl-CoA + H+  (cytosol)
   Genes: pdc:CDIF630_02670 or pdc:CDIF630_02431 or cdf:CD630_26820 or cdf:CD630_01170 or pdc:CDIF630_02671 or pfu:PF1771 or cdf:CD630_01160 or cdf:CD630_21980

22. Acetate--Coa Ligase (Adp-Forming) (rxn31758_c), EC 6.2.1.13
   ATP + CoA + Acetate <=> ADP + Phosphate + Acetyl-CoA  (cytosol)
   Genes: tgg:A3K92_07265

23. DIHYDLIPACETRANS-RXN (rxn38077_c), EC 2.3.1.12
   Acetyl-CoA + Dihydrolipoamide <=> CoA + S-Acetyldihydrolipoamide  (cytosol)
   Genes: cdc:CD196_0039

24. 2-(alpha-Hydroxyethyl)thiamine diphosphate:lipoamide (rxn34254_c), EC 1.2.4.1
   Lipoamide + 2-Hydroxyethyl-ThPP <=> TPP + S-Acetyldihydrolipoamide  (cytosol)
   Genes: lgo:JCM16774_1759 or lhf:JCM16775_0837

25. pyruvate dehydrogenase E1 component alpha subunit (rxn31361_c), EC 1.2.4.1, 2.2.1.6, 4.1.1.1
   Pyruvate + TPP + H+ => 2-Hydroxyethyl-ThPP + CO2  (cytosol)
   Genes: lgo:JCM16774_1759 or lhf:JCM16775_0837 or cdc:CD196_1437

26. (S)-Lactate:NAD+ oxidoreductase (rxn34240_c), EC 1.1.1.27
   L-Lactate + NAD <=> NADH + Pyruvate + H+  (cytosol)
   Genes: cdc:CD196_2027

27. D-fructose 1,6-diphosphatase (rxn30665_c), EC 3.1.3.11
   H2O + 1,6-di-O-phosphonato-beta-D-fructofuranose <=> Phosphate + 6-O-phosphonato-beta-D-fructofuranose  (cytosol)
   Genes: cdc:CD196_1051

28. Aldose 1-epimerase (rxn34185_c), EC 5.1.3.3
   D-Glucose <=> beta-D-Glucose  (cytosol)
   Genes: synp:Syn7502_02178

29. Enzyme N6-(Dihydrolipoyl)Lysine:Nad+ Oxidoreductase; Dihydrolipoyl Dehydrogenase (rxn31329_c), EC 1.8.1.4
   Dihydrolipoamide-E + NAD <=> Enzyme N6-(lipoyl)lysine + NADH + H+  (cytosol)
   Genes: cdc:CD196_0040 or cdc:CD196_0669

30. Itp:Oxaloacetate Carboxy-Lyase (Adding Itp; Phosphoenolpyruvate-Forming) (rxn00519_c), EC 4.1.1.32
   Oxaloacetate + ITP => IDP + CO2 + Phosphoenolpyruvate  (cytosol)
   Genes: tbm:BK010_04020

31. Phosphoglucomutase (rxn33867_c), EC 5.4.2.2, 5.4.2.5
   Glucose-1-phosphate <=> D-glucose-6-phosphate  (cytosol)
   Genes: cdc:CD196_2621 or cdc:CD196_1499 or salx:SALLE_v1c03860

32. ALCOHOL-DEHYDROG-RXN (rxn38034_c), EC 1.1.1.1, 1.1.1.71
   Ethanol + NAD <=> NADH + H+ + Acetaldehyde  (cytosol)
   Genes: toc:Toce_0214 or cdc:CD196_2753 or cdc:CD196_0353 or pfu:PF0075 or pdc:CDIF630_03291

33. Aldehyde Dehydrogenase, Putative (Aldh) (rxn31362_c), EC 1.2.1.3, 1.2.1.5
   H2O + NAD + Acetaldehyde <=> NADH + Acetate + 2 H+  (cytosol)
   Genes: cdc:CD196_2070